# Metabolic pathways - Limnobacter thiooxidans (part 1 of 6)
KEGG pathway lto01100
Organism: Limnobacter thiooxidans (Prokaryotes > Bacteria > Betaproteobacteria > Limnobacter)
Derived from the reference map by orthology, which does not show that the pathway is active here.
Class: Pathway map

Fatty acid biosynthesis, elongation (module M00083, complete in this genome):
(1) Acetyl-[acyl-carrier protein] + Malonyl-[acyl-carrier protein] <=> Acetoacetyl-[acp]. Acetyl-[acyl-carrier protein] + Malonyl-[acyl-carrier protein] <=> Acetoacetyl-[acp] + CO2 + Acyl-carrier protein (R04355, EC 2.3.1.179). Catalysed by 3-oxoacyl-[acyl-carrier-protein] synthase II: fabF (RGQ30_15340).
(2) Acetoacetyl-[acp] <=> (3R)-3-Hydroxybutanoyl-[acyl-carrier protein]. (3R)-3-Hydroxybutanoyl-[acyl-carrier protein] + NADP+ <=> Acetoacetyl-[acp] + NADPH + H+ (R04533, EC 1.1.1.100). Catalysed by 3-oxoacyl-[acyl-carrier protein] reductase: RGQ30_09120, fabG (RGQ30_15320).
(3) (3R)-3-Hydroxybutanoyl-[acyl-carrier protein] <=> But-2-enoyl-[acyl-carrier protein]. (3R)-3-Hydroxybutanoyl-[acyl-carrier protein] <=> But-2-enoyl-[acyl-carrier protein] + H2O (R04428, EC 4.2.1.59). Catalysed by 3-hydroxyacyl-[acyl-carrier-protein] dehydratase: fabZ (RGQ30_15980).
(4) But-2-enoyl-[acyl-carrier protein] <=> Butyryl-[acp]. Butyryl-[acp] + NAD+ <=> But-2-enoyl-[acyl-carrier protein] + NADH + H+ (R04429, EC 1.3.1.9). Catalysed by enoyl-[acyl-carrier protein] reductase I: fabI (RGQ30_13590); enoyl-[acyl-carrier protein] reductase II: RGQ30_22200. Alternatively: Butyryl-[acp] + NADP+ <=> But-2-enoyl-[acyl-carrier protein] + NADPH + H+ (R04430, EC 1.3.1.10). Catalysed by enoyl-[acyl-carrier protein] reductase I: fabI.
(5) Butyryl-[acp] + Malonyl-[acyl-carrier protein] <=> 3-Oxohexanoyl-[acp]. Butyryl-[acp] + Malonyl-[acyl-carrier protein] <=> 3-Oxohexanoyl-[acp] + CO2 + Acyl-carrier protein (R04952, EC 2.3.1.179). Catalysed by 3-oxoacyl-[acyl-carrier-protein] synthase II: fabF.
(6) 3-Oxohexanoyl-[acp] <=> (3R)-3-Hydroxyhexanoyl-[acyl-carrier protein]. (3R)-3-Hydroxyhexanoyl-[acyl-carrier protein] + NADP+ <=> 3-Oxohexanoyl-[acp] + NADPH + H+ (R04953, EC 1.1.1.100). Catalysed by 3-oxoacyl-[acyl-carrier protein] reductase: RGQ30_09120, fabG.
(7) (3R)-3-Hydroxyhexanoyl-[acyl-carrier protein] <=> trans-Hex-2-enoyl-[acp]. (3R)-3-Hydroxyhexanoyl-[acyl-carrier protein] <=> trans-Hex-2-enoyl-[acp] + H2O (R04954, EC 4.2.1.59). Catalysed by 3-hydroxyacyl-[acyl-carrier-protein] dehydratase: fabZ.
(8) trans-Hex-2-enoyl-[acp] <=> Hexanoyl-[acp]. Hexanoyl-[acp] + NAD+ <=> trans-Hex-2-enoyl-[acp] + NADH + H+ (R04955, EC 1.3.1.9). Catalysed by enoyl-[acyl-carrier protein] reductase I: fabI; enoyl-[acyl-carrier protein] reductase II: RGQ30_22200. Alternatively: Hexanoyl-[acp] + NADP+ <=> trans-Hex-2-enoyl-[acp] + NADPH + H+ (R04956, EC 1.3.1.10). Catalysed by enoyl-[acyl-carrier protein] reductase I: fabI.
(9) Hexanoyl-[acp] + Malonyl-[acyl-carrier protein] <=> 3-Oxooctanoyl-[acp]. Hexanoyl-[acp] + Malonyl-[acyl-carrier protein] <=> 3-Oxooctanoyl-[acp] + CO2 + Acyl-carrier protein (R04957, EC 2.3.1.179). Catalysed by 3-oxoacyl-[acyl-carrier-protein] synthase II: fabF.
(10) 3-Oxooctanoyl-[acp] <=> (3R)-3-Hydroxyoctanoyl-[acyl-carrier protein]. (3R)-3-Hydroxyoctanoyl-[acyl-carrier protein] + NADP+ <=> 3-Oxooctanoyl-[acp] + NADPH + H+ (R04536, EC 1.1.1.100). Catalysed by 3-oxoacyl-[acyl-carrier protein] reductase: RGQ30_09120, fabG.
(11) (3R)-3-Hydroxyoctanoyl-[acyl-carrier protein] <=> trans-Oct-2-enoyl-[acp]. (3R)-3-Hydroxyoctanoyl-[acyl-carrier protein] <=> trans-Oct-2-enoyl-[acp] + H2O (R04537, EC 4.2.1.59). Catalysed by 3-hydroxyacyl-[acyl-carrier-protein] dehydratase: fabZ.
(12) trans-Oct-2-enoyl-[acp] <=> Octanoyl-[acp]. Octanoyl-[acp] + NAD+ <=> trans-Oct-2-enoyl-[acp] + NADH + H+ (R04958, EC 1.3.1.9). Catalysed by enoyl-[acyl-carrier protein] reductase I: fabI; enoyl-[acyl-carrier protein] reductase II: RGQ30_22200. Alternatively: Octanoyl-[acp] + NADP+ <=> trans-Oct-2-enoyl-[acp] + NADPH + H+ (R04959, EC 1.3.1.10). Catalysed by enoyl-[acyl-carrier protein] reductase I: fabI.
(13) Octanoyl-[acp] + Malonyl-[acyl-carrier protein] <=> 3-Oxodecanoyl-[acp]. Octanoyl-[acp] + Malonyl-[acyl-carrier protein] <=> 3-Oxodecanoyl-[acp] + CO2 + Acyl-carrier protein (R04960, EC 2.3.1.179). Catalysed by 3-oxoacyl-[acyl-carrier-protein] synthase II: fabF.
(14) 3-Oxodecanoyl-[acp] <=> (3R)-3-Hydroxydecanoyl-[acyl-carrier protein]. (3R)-3-Hydroxydecanoyl-[acyl-carrier protein] + NADP+ <=> 3-Oxodecanoyl-[acp] + NADPH (R04534, EC 1.1.1.100). Catalysed by 3-oxoacyl-[acyl-carrier protein] reductase: RGQ30_09120, fabG.
(15) (3R)-3-Hydroxydecanoyl-[acyl-carrier protein] <=> trans-Dec-2-enoyl-[acp]. (3R)-3-Hydroxydecanoyl-[acyl-carrier protein] <=> trans-Dec-2-enoyl-[acp] + H2O (R04535, EC 4.2.1.59). Catalysed by 3-hydroxyacyl-[acyl-carrier-protein] dehydratase: fabZ.
(16) trans-Dec-2-enoyl-[acp] <=> Decanoyl-[acp]. Decanoyl-[acp] + NAD+ <=> trans-Dec-2-enoyl-[acp] + NADH + H+ (R04961, EC 1.3.1.9). Catalysed by enoyl-[acyl-carrier protein] reductase I: fabI; enoyl-[acyl-carrier protein] reductase II: RGQ30_22200. Alternatively: Decanoyl-[acp] + NADP+ <=> trans-Dec-2-enoyl-[acp] + NADPH + H+ (R04962, EC 1.3.1.10). Catalysed by enoyl-[acyl-carrier protein] reductase I: fabI.
(17) Decanoyl-[acp] + Malonyl-[acyl-carrier protein] <=> 3-Oxododecanoyl-[acp]. Decanoyl-[acp] + Malonyl-[acyl-carrier protein] <=> 3-Oxododecanoyl-[acp] + CO2 + Acyl-carrier protein (R04963, EC 2.3.1.179). Catalysed by 3-oxoacyl-[acyl-carrier-protein] synthase II: fabF.
(18) 3-Oxododecanoyl-[acp] <=> (3R)-3-Hydroxydodecanoyl-[acyl-carrier protein]. (3R)-3-Hydroxydodecanoyl-[acyl-carrier protein] + NADP+ <=> 3-Oxododecanoyl-[acp] + NADPH + H+ (R04964, EC 1.1.1.100). Catalysed by 3-oxoacyl-[acyl-carrier protein] reductase: RGQ30_09120, fabG.
(19) (3R)-3-Hydroxydodecanoyl-[acyl-carrier protein] <=> trans-Dodec-2-enoyl-[acp]. (3R)-3-Hydroxydodecanoyl-[acyl-carrier protein] <=> trans-Dodec-2-enoyl-[acp] + H2O (R04965, EC 4.2.1.59). Catalysed by 3-hydroxyacyl-[acyl-carrier-protein] dehydratase: fabZ.
(20) trans-Dodec-2-enoyl-[acp] <=> Dodecanoyl-[acyl-carrier protein]. Dodecanoyl-[acyl-carrier protein] + NAD+ <=> trans-Dodec-2-enoyl-[acp] + NADH + H+ (R04724, EC 1.3.1.9). Catalysed by enoyl-[acyl-carrier protein] reductase I: fabI; enoyl-[acyl-carrier protein] reductase II: RGQ30_22200. Alternatively: Dodecanoyl-[acyl-carrier protein] + NADP+ <=> trans-Dodec-2-enoyl-[acp] + NADPH + H+ (R04725, EC 1.3.1.10). Catalysed by enoyl-[acyl-carrier protein] reductase I: fabI.
(21) Dodecanoyl-[acyl-carrier protein] + Malonyl-[acyl-carrier protein] <=> 3-Oxotetradecanoyl-[acp]. Dodecanoyl-[acyl-carrier protein] + Malonyl-[acyl-carrier protein] <=> 3-Oxotetradecanoyl-[acp] + CO2 + Acyl-carrier protein (R04726, EC 2.3.1.179). Catalysed by 3-oxoacyl-[acyl-carrier-protein] synthase II: fabF.
(22) 3-Oxotetradecanoyl-[acp] <=> (3R)-3-Hydroxytetradecanoyl-[acyl-carrier protein]. (3R)-3-Hydroxytetradecanoyl-[acyl-carrier protein] + NADP+ <=> 3-Oxotetradecanoyl-[acp] + NADPH + H+ (R04566, EC 1.1.1.100). Catalysed by 3-oxoacyl-[acyl-carrier protein] reductase: RGQ30_09120, fabG.
(23) (3R)-3-Hydroxytetradecanoyl-[acyl-carrier protein] <=> trans-Tetradec-2-enoyl-[acp]. (3R)-3-Hydroxytetradecanoyl-[acyl-carrier protein] <=> trans-Tetradec-2-enoyl-[acp] + H2O (R04568, EC 4.2.1.59). Catalysed by 3-hydroxyacyl-[acyl-carrier-protein] dehydratase: fabZ.
(24) trans-Tetradec-2-enoyl-[acp] <=> Tetradecanoyl-[acp]. Tetradecanoyl-[acp] + NAD+ <=> trans-Tetradec-2-enoyl-[acp] + NADH + H+ (R04966, EC 1.3.1.9). Catalysed by enoyl-[acyl-carrier protein] reductase I: fabI; enoyl-[acyl-carrier protein] reductase II: RGQ30_22200. Alternatively: Tetradecanoyl-[acp] + NADP+ <=> trans-Tetradec-2-enoyl-[acp] + NADPH + H+ (R04967, EC 1.3.1.10). Catalysed by enoyl-[acyl-carrier protein] reductase I: fabI.
(25) Tetradecanoyl-[acp] + Malonyl-[acyl-carrier protein] <=> 3-Oxohexadecanoyl-[acp]. Tetradecanoyl-[acp] + Malonyl-[acyl-carrier protein] <=> 3-Oxohexadecanoyl-[acp] + CO2 + Acyl-carrier protein (R04968, EC 2.3.1.179). Catalysed by 3-oxoacyl-[acyl-carrier-protein] synthase II: fabF.
(26) 3-Oxohexadecanoyl-[acp] <=> (3R)-3-Hydroxypalmitoyl-[acyl-carrier protein]. (3R)-3-Hydroxypalmitoyl-[acyl-carrier protein] + NADP+ <=> 3-Oxohexadecanoyl-[acp] + NADPH + H+ (R04543, EC 1.1.1.100). Catalysed by 3-oxoacyl-[acyl-carrier protein] reductase: RGQ30_09120, fabG.
(27) (3R)-3-Hydroxypalmitoyl-[acyl-carrier protein] <=> trans-Hexadec-2-enoyl-[acp]. (3R)-3-Hydroxypalmitoyl-[acyl-carrier protein] <=> trans-Hexadec-2-enoyl-[acp] + H2O (R04544, EC 4.2.1.59). Catalysed by 3-hydroxyacyl-[acyl-carrier-protein] dehydratase: fabZ.
(28) trans-Hexadec-2-enoyl-[acp] <=> Hexadecanoyl-[acp]. Hexadecanoyl-[acp] + NAD+ <=> trans-Hexadec-2-enoyl-[acp] + NADH + H+ (R04969, EC 1.3.1.9). Catalysed by enoyl-[acyl-carrier protein] reductase I: fabI; enoyl-[acyl-carrier protein] reductase II: RGQ30_22200. Alternatively: Hexadecanoyl-[acp] + NADP+ <=> trans-Hexadec-2-enoyl-[acp] + NADPH + H+ (R04970, EC 1.3.1.10). Catalysed by enoyl-[acyl-carrier protein] reductase I: fabI.

beta-Oxidation (module M00087, complete in this genome):
(1) Palmitoyl-CoA <=> trans-Hexadec-2-enoyl-CoA. Palmitoyl-CoA + FAD <=> trans-Hexadec-2-enoyl-CoA + FADH2 (R01279, EC 1.3.8.7, 1.3.8.8, 1.3.99.-). Catalysed by acyl-CoA dehydrogenase: RGQ30_22070, RGQ30_23610, RGQ30_29980, RGQ30_30310; long-chain-acyl-CoA dehydrogenase: RGQ30_11710, RGQ30_17140; acyl-CoA dehydrogenase: RGQ30_03980, RGQ30_12170.
(2) trans-Hexadec-2-enoyl-CoA <=> (S)-3-Hydroxyhexadecanoyl-CoA. (S)-3-Hydroxyhexadecanoyl-CoA <=> trans-Hexadec-2-enoyl-CoA + H2O (R04738, EC 4.2.1.17). Catalysed by enoyl-CoA hydratase: RGQ30_04600, RGQ30_13930; 3-hydroxyacyl-CoA dehydrogenase / enoyl-CoA hydratase / 3-hydroxybutyryl-CoA epimerase: RGQ30_03970.
(3) (S)-3-Hydroxyhexadecanoyl-CoA <=> 3-Oxopalmitoyl-CoA. (S)-3-Hydroxyhexadecanoyl-CoA + NAD+ <=> 3-Oxopalmitoyl-CoA + NADH + H+ (R04737, EC 1.1.1.35). Catalysed by 3-hydroxyacyl-CoA dehydrogenase / enoyl-CoA hydratase / 3-hydroxybutyryl-CoA epimerase: RGQ30_03970; 3-hydroxyacyl-CoA dehydrogenase: RGQ30_27240.
(4) 3-Oxopalmitoyl-CoA <=> Tetradecanoyl-CoA + Acetyl-CoA. Tetradecanoyl-CoA + Acetyl-CoA <=> CoA + 3-Oxopalmitoyl-CoA (R03991, EC 2.3.1.16). Catalysed by acetyl-CoA acyltransferase: RGQ30_22050, RGQ30_27230.
(5) Tetradecanoyl-CoA <=> trans-Tetradec-2-enoyl-CoA. Tetradecanoyl-CoA + FAD <=> trans-Tetradec-2-enoyl-CoA + FADH2 (R03990, EC 1.3.8.7, 1.3.8.8, 1.3.99.-). Catalysed by acyl-CoA dehydrogenase: RGQ30_22070, RGQ30_23610, RGQ30_29980, RGQ30_30310; long-chain-acyl-CoA dehydrogenase: RGQ30_11710, RGQ30_17140; acyl-CoA dehydrogenase: RGQ30_03980, RGQ30_12170.
(6) trans-Tetradec-2-enoyl-CoA <=> (S)-3-Hydroxytetradecanoyl-CoA. (S)-3-Hydroxytetradecanoyl-CoA <=> trans-Tetradec-2-enoyl-CoA + H2O (R04740, EC 4.2.1.17). Catalysed by enoyl-CoA hydratase: RGQ30_04600, RGQ30_13930; 3-hydroxyacyl-CoA dehydrogenase / enoyl-CoA hydratase / 3-hydroxybutyryl-CoA epimerase: RGQ30_03970.
(7) (S)-3-Hydroxytetradecanoyl-CoA <=> 3-Oxotetradecanoyl-CoA. (S)-3-Hydroxytetradecanoyl-CoA + NAD+ <=> 3-Oxotetradecanoyl-CoA + NADH (R04739, EC 1.1.1.35). Catalysed by 3-hydroxyacyl-CoA dehydrogenase / enoyl-CoA hydratase / 3-hydroxybutyryl-CoA epimerase: RGQ30_03970; 3-hydroxyacyl-CoA dehydrogenase: RGQ30_27240.
(8) 3-Oxotetradecanoyl-CoA <=> Lauroyl-CoA + Acetyl-CoA. Lauroyl-CoA + Acetyl-CoA <=> CoA + 3-Oxotetradecanoyl-CoA (R03858, EC 2.3.1.16). Catalysed by acetyl-CoA acyltransferase: RGQ30_22050, RGQ30_27230.
(9) Lauroyl-CoA <=> 2-trans-Dodecenoyl-CoA. Lauroyl-CoA + FAD <=> 2-trans-Dodecenoyl-CoA + FADH2 (R03857, EC 1.3.8.7, 1.3.8.8, 1.3.99.-). Catalysed by acyl-CoA dehydrogenase: RGQ30_22070, RGQ30_23610, RGQ30_29980, RGQ30_30310; long-chain-acyl-CoA dehydrogenase: RGQ30_11710, RGQ30_17140; acyl-CoA dehydrogenase: RGQ30_03980, RGQ30_12170.
(10) 2-trans-Dodecenoyl-CoA <=> (S)-3-Hydroxydodecanoyl-CoA. (S)-3-Hydroxydodecanoyl-CoA <=> 2-trans-Dodecenoyl-CoA + H2O (R04170, EC 4.2.1.17). Catalysed by enoyl-CoA hydratase: RGQ30_04600, RGQ30_13930; 3-hydroxyacyl-CoA dehydrogenase / enoyl-CoA hydratase / 3-hydroxybutyryl-CoA epimerase: RGQ30_03970.
(11) (S)-3-Hydroxydodecanoyl-CoA <=> 3-Oxododecanoyl-CoA. (S)-3-Hydroxydodecanoyl-CoA + NAD+ <=> 3-Oxododecanoyl-CoA + NADH + H+ (R04741, EC 1.1.1.35). Catalysed by 3-hydroxyacyl-CoA dehydrogenase / enoyl-CoA hydratase / 3-hydroxybutyryl-CoA epimerase: RGQ30_03970; 3-hydroxyacyl-CoA dehydrogenase: RGQ30_27240.
(12) 3-Oxododecanoyl-CoA <=> Decanoyl-CoA + Acetyl-CoA. Decanoyl-CoA + Acetyl-CoA <=> CoA + 3-Oxododecanoyl-CoA (R04742, EC 2.3.1.16). Catalysed by acetyl-CoA acyltransferase: RGQ30_22050, RGQ30_27230.
(13) Decanoyl-CoA <=> trans-Dec-2-enoyl-CoA. Decanoyl-CoA + FAD <=> trans-Dec-2-enoyl-CoA + FADH2 (R04754, EC 1.3.8.7, 1.3.8.8, 1.3.99.-). Catalysed by acyl-CoA dehydrogenase: RGQ30_22070, RGQ30_23610, RGQ30_29980, RGQ30_30310; long-chain-acyl-CoA dehydrogenase: RGQ30_11710, RGQ30_17140; acyl-CoA dehydrogenase: RGQ30_03980, RGQ30_12170.
(14) trans-Dec-2-enoyl-CoA <=> (S)-Hydroxydecanoyl-CoA. (S)-Hydroxydecanoyl-CoA <=> trans-Dec-2-enoyl-CoA + H2O (R04744, EC 4.2.1.17). Catalysed by enoyl-CoA hydratase: RGQ30_04600, RGQ30_13930; 3-hydroxyacyl-CoA dehydrogenase / enoyl-CoA hydratase / 3-hydroxybutyryl-CoA epimerase: RGQ30_03970.
(15) (S)-Hydroxydecanoyl-CoA <=> 3-Oxodecanoyl-CoA. (S)-Hydroxydecanoyl-CoA + NAD+ <=> 3-Oxodecanoyl-CoA + NADH + H+ (R04743, EC 1.1.1.35). Catalysed by 3-hydroxyacyl-CoA dehydrogenase: RGQ30_27240.
(16) 3-Oxodecanoyl-CoA <=> Octanoyl-CoA + Acetyl-CoA. Octanoyl-CoA + Acetyl-CoA <=> CoA + 3-Oxodecanoyl-CoA (R03778, EC 2.3.1.16). Catalysed by acetyl-CoA acyltransferase: RGQ30_22050, RGQ30_27230.
(17) Octanoyl-CoA <=> trans-Oct-2-enoyl-CoA. Octanoyl-CoA + FAD <=> trans-Oct-2-enoyl-CoA + FADH2 (R03777, EC 1.3.8.7, 1.3.8.8, 1.3.99.-). Catalysed by acyl-CoA dehydrogenase: RGQ30_22070, RGQ30_23610, RGQ30_29980, RGQ30_30310; long-chain-acyl-CoA dehydrogenase: RGQ30_11710, RGQ30_17140; acyl-CoA dehydrogenase: RGQ30_03980, RGQ30_12170.
(18) trans-Oct-2-enoyl-CoA <=> (S)-3-Hydroxyoctanoyl-CoA. (S)-3-Hydroxyoctanoyl-CoA <=> trans-Oct-2-enoyl-CoA + H2O (R04746, EC 4.2.1.17). Catalysed by enoyl-CoA hydratase: RGQ30_04600, RGQ30_13930; 3-hydroxyacyl-CoA dehydrogenase / enoyl-CoA hydratase / 3-hydroxybutyryl-CoA epimerase: RGQ30_03970.
(19) (S)-3-Hydroxyoctanoyl-CoA <=> 3-Oxooctanoyl-CoA. (S)-3-Hydroxyoctanoyl-CoA + NAD+ <=> 3-Oxooctanoyl-CoA + NADH + H+ (R04745, EC 1.1.1.35). Catalysed by 3-hydroxyacyl-CoA dehydrogenase / enoyl-CoA hydratase / 3-hydroxybutyryl-CoA epimerase: RGQ30_03970; 3-hydroxyacyl-CoA dehydrogenase: RGQ30_27240.
(20) 3-Oxooctanoyl-CoA <=> Hexanoyl-CoA + Acetyl-CoA. Hexanoyl-CoA + Acetyl-CoA <=> CoA + 3-Oxooctanoyl-CoA (R04747, EC 2.3.1.16). Catalysed by acetyl-CoA acyltransferase: RGQ30_22050, RGQ30_27230.
(21) Hexanoyl-CoA <=> trans-Hex-2-enoyl-CoA. Hexanoyl-CoA + FAD <=> trans-Hex-2-enoyl-CoA + FADH2 (R04751, EC 1.3.8.7, 1.3.8.8, 1.3.99.-). Catalysed by acyl-CoA dehydrogenase: RGQ30_22070, RGQ30_23610, RGQ30_29980, RGQ30_30310; long-chain-acyl-CoA dehydrogenase: RGQ30_11710, RGQ30_17140; acyl-CoA dehydrogenase: RGQ30_03980, RGQ30_12170.
(22) trans-Hex-2-enoyl-CoA <=> (S)-Hydroxyhexanoyl-CoA. (S)-Hydroxyhexanoyl-CoA <=> trans-Hex-2-enoyl-CoA + H2O (R04749, EC 4.2.1.17). Catalysed by enoyl-CoA hydratase: RGQ30_04600, RGQ30_13930; 3-hydroxyacyl-CoA dehydrogenase / enoyl-CoA hydratase / 3-hydroxybutyryl-CoA epimerase: RGQ30_03970.
(23) (S)-Hydroxyhexanoyl-CoA <=> 3-Oxohexanoyl-CoA. (S)-Hydroxyhexanoyl-CoA + NAD+ <=> 3-Oxohexanoyl-CoA + NADH + H+ (R04748, EC 1.1.1.35). Catalysed by 3-hydroxyacyl-CoA dehydrogenase / enoyl-CoA hydratase / 3-hydroxybutyryl-CoA epimerase: RGQ30_03970; 3-hydroxyacyl-CoA dehydrogenase: RGQ30_27240.
(24) 3-Oxohexanoyl-CoA <=> Butanoyl-CoA + Acetyl-CoA. Acetyl-CoA + Butanoyl-CoA <=> CoA + 3-Oxohexanoyl-CoA (R01177, EC 2.3.1.16, 2.3.1.9). Catalysed by acetyl-CoA C-acetyltransferase: RGQ30_03960, RGQ30_09130, RGQ30_17220, RGQ30_18490, RGQ30_18530; acetyl-CoA acyltransferase: RGQ30_22050, RGQ30_27230.
(25) Butanoyl-CoA <=> Crotonoyl-CoA. Butanoyl-CoA + FAD <=> FADH2 + Crotonoyl-CoA (R01175, EC 1.3.8.7, 1.3.99.-). Catalysed by acyl-CoA dehydrogenase: RGQ30_22070, RGQ30_23610, RGQ30_29980, RGQ30_30310; acyl-CoA dehydrogenase: RGQ30_03980, RGQ30_12170.
(26) Crotonoyl-CoA <=> (S)-3-Hydroxybutanoyl-CoA. (S)-3-Hydroxybutanoyl-CoA <=> Crotonoyl-CoA + H2O (R03026, EC 4.2.1.17). Catalysed by enoyl-CoA hydratase: RGQ30_04600, RGQ30_13930; 3-hydroxyacyl-CoA dehydrogenase / enoyl-CoA hydratase / 3-hydroxybutyryl-CoA epimerase: RGQ30_03970.
(27) (S)-3-Hydroxybutanoyl-CoA <=> Acetoacetyl-CoA. (S)-3-Hydroxybutanoyl-CoA + NAD+ <=> Acetoacetyl-CoA + NADH + H+ (R01975, EC 1.1.1.35). Catalysed by 3-hydroxyacyl-CoA dehydrogenase / enoyl-CoA hydratase / 3-hydroxybutyryl-CoA epimerase: RGQ30_03970; 3-hydroxyacyl-CoA dehydrogenase: RGQ30_27240.
(28) Acetoacetyl-CoA <=> Acetyl-CoA. 2 Acetyl-CoA <=> CoA + Acetoacetyl-CoA (R00238, EC 2.3.1.16, 2.3.1.9). Catalysed by acetyl-CoA C-acetyltransferase: RGQ30_03960, RGQ30_09130, RGQ30_17220, RGQ30_18490, RGQ30_18530; acetyl-CoA acyltransferase: RGQ30_22050, RGQ30_27230.

Tetrahydrofolate biosynthesis, GTP => THF (module M00126, complete in this genome):
(1) GTP <=> Formamidopyrimidine nucleoside triphosphate. GTP + H2O <=> Formamidopyrimidine nucleoside triphosphate (R00428, EC 3.5.4.16). Catalysed by GTP cyclohydrolase IB: folE2_1 (RGQ30_08780), folE2_2 (RGQ30_24170).
(2) Formamidopyrimidine nucleoside triphosphate <=> 2,5-Diaminopyrimidine nucleoside triphosphate. Formamidopyrimidine nucleoside triphosphate + H2O <=> 2,5-Diaminopyrimidine nucleoside triphosphate + Formate (R05046, EC 3.5.4.16). Catalysed by GTP cyclohydrolase IB: folE2_1, folE2_2.
(3) 2,5-Diaminopyrimidine nucleoside triphosphate <=> 2,5-Diamino-6-(5'-triphosphoryl-3',4'-trihydroxy-2'-oxopentyl)-amino-4-oxopyrimidine (R05048, EC 3.5.4.16). Catalysed by GTP cyclohydrolase IB: folE2_1, folE2_2.
(4) 2,5-Diamino-6-(5'-triphosphoryl-3',4'-trihydroxy-2'-oxopentyl)-amino-4-oxopyrimidine <=> 7,8-Dihydroneopterin 3'-triphosphate. 7,8-Dihydroneopterin 3'-triphosphate + H2O <=> 2,5-Diamino-6-(5'-triphosphoryl-3',4'-trihydroxy-2'-oxopentyl)-amino-4-oxopyrimidine (R04639, EC 3.5.4.16). Catalysed by GTP cyclohydrolase IB: folE2_1, folE2_2.
(5) 7,8-Dihydroneopterin 3'-triphosphate <=> Dihydroneopterin phosphate. 7,8-Dihydroneopterin 3'-triphosphate + H2O <=> Dihydroneopterin phosphate + Diphosphate (R04638, EC 3.6.1.67). Catalysed by dihydroneopterin triphosphate diphosphatase: nudB (RGQ30_27360).
(6) Dihydroneopterin phosphate <=> 7,8-Dihydroneopterin. Reaction R04621. No gene is listed for this step.
Alternative to steps 5-6: 7,8-Dihydroneopterin 3'-triphosphate <=> 7,8-Dihydroneopterin. 7,8-Dihydroneopterin 3'-triphosphate + 3 H2O <=> 7,8-Dihydroneopterin + 3 Orthophosphate (R04620, EC 3.1.3.1). Catalysed by alkaline phosphatase D: phoD (RGQ30_00410), RGQ30_17460, RGQ30_21660.
(7) 7,8-Dihydroneopterin <=> 6-(Hydroxymethyl)-7,8-dihydropterin. 7,8-Dihydroneopterin <=> Glycolaldehyde + 6-(Hydroxymethyl)-7,8-dihydropterin (R03504, EC 4.1.2.25). Catalysed by 7,8-dihydroneopterin aldolase/epimerase/oxygenase: RGQ30_28620.
(8) 6-(Hydroxymethyl)-7,8-dihydropterin <=> 6-Hydroxymethyl-7,8-dihydropterin diphosphate. ATP + 6-(Hydroxymethyl)-7,8-dihydropterin <=> AMP + 6-Hydroxymethyl-7,8-dihydropterin diphosphate (R03503, EC 2.7.6.3). Catalysed by 2-amino-4-hydroxy-6-hydroxymethyldihydropteridine diphosphokinase: RGQ30_07420.
(9) From the product of step 7: 6-(Hydroxymethyl)-7,8-dihydropterin <=> Dihydropteroate. 6-(Hydroxymethyl)-7,8-dihydropterin + 4-Aminobenzoate <=> Dihydropteroate + H2O (R03066, EC 2.5.1.15). Catalysed by dihydropteroate synthase: folP (RGQ30_23760).
(10) From the product of step 8: 6-Hydroxymethyl-7,8-dihydropterin diphosphate <=> Dihydropteroate. 6-Hydroxymethyl-7,8-dihydropterin diphosphate + 4-Aminobenzoate <=> Diphosphate + Dihydropteroate (R03067, EC 2.5.1.15). Catalysed by dihydropteroate synthase: folP.
(11) Dihydropteroate <=> Dihydrofolate. ATP + Dihydropteroate + L-Glutamate <=> ADP + Orthophosphate + Dihydrofolate (R02237, EC 6.3.2.12, 6.3.2.17). Catalysed by dihydrofolate synthase / folylpolyglutamate synthase: folC (RGQ30_14610).
(12) Dihydrofolate <=> Tetrahydrofolate. Tetrahydrofolate + NAD+ <=> Dihydrofolate + NADH + H+ (R00936, EC 1.5.1.3). Catalysed by dihydrofolate reductase: RGQ30_13540. Alternatively: Tetrahydrofolate + NADP+ <=> Dihydrofolate + NADPH + H+ (R00939, EC 1.5.1.3). Catalysed by dihydrofolate reductase: RGQ30_13540.

De novo purine biosynthesis, PRPP + glutamine => IMP (module M00048, complete in this genome):
(1) 5-Phospho-alpha-D-ribose 1-diphosphate + L-Glutamine <=> 5-Phosphoribosylamine. 5-Phosphoribosylamine + Diphosphate + L-Glutamate <=> L-Glutamine + 5-Phospho-alpha-D-ribose 1-diphosphate + H2O (R01072, EC 2.4.2.14). Catalysed by amidophosphoribosyltransferase: purF (RGQ30_14640).
(2) 5-Phosphoribosylamine <=> 5'-Phosphoribosylglycinamide. ATP + 5-Phosphoribosylamine + Glycine <=> ADP + Orthophosphate + 5'-Phosphoribosylglycinamide (R04144, EC 6.3.4.13). Catalysed by phosphoribosylamine---glycine ligase: purD (RGQ30_26230).
(3) 5'-Phosphoribosylglycinamide <=> 5'-Phosphoribosyl-N-formylglycinamide. 10-Formyltetrahydrofolate + 5'-Phosphoribosylglycinamide <=> Tetrahydrofolate + 5'-Phosphoribosyl-N-formylglycinamide (R04325, EC 2.1.2.2). Catalysed by phosphoribosylglycinamide formyltransferase 1: purN (RGQ30_09010). Alternatively: Formate + ATP + 5'-Phosphoribosylglycinamide <=> ADP + Orthophosphate + 5'-Phosphoribosyl-N-formylglycinamide (R06974, EC 6.3.1.21). Catalysed by phosphoribosylglycinamide formyltransferase 2: purT (RGQ30_15710).
(4) 5'-Phosphoribosyl-N-formylglycinamide <=> 2-(Formamido)-N1-(5'-phosphoribosyl)acetamidine. ATP + 5'-Phosphoribosyl-N-formylglycinamide + L-Glutamine + H2O <=> ADP + Orthophosphate + 2-(Formamido)-N1-(5'-phosphoribosyl)acetamidine + L-Glutamate (R04463, EC 6.3.5.3). Catalysed by phosphoribosylformylglycinamidine synthase: purL (RGQ30_18240).
(5) 2-(Formamido)-N1-(5'-phosphoribosyl)acetamidine <=> Aminoimidazole ribotide. ATP + 2-(Formamido)-N1-(5'-phosphoribosyl)acetamidine <=> ADP + Orthophosphate + Aminoimidazole ribotide (R04208, EC 6.3.3.1). Catalysed by phosphoribosylformylglycinamidine cyclo-ligase: purM (RGQ30_07460).
(6) Aminoimidazole ribotide <=> 5-Carboxyamino-1-(5-phospho-D-ribosyl)imidazole. ATP + Aminoimidazole ribotide + HCO3- <=> ADP + Orthophosphate + 5-Carboxyamino-1-(5-phospho-D-ribosyl)imidazole (R07404, EC 6.3.4.18). Catalysed by 5-(carboxyamino)imidazole ribonucleotide synthase: RGQ30_07330.
(7) 5-Carboxyamino-1-(5-phospho-D-ribosyl)imidazole <=> 1-(5-Phospho-D-ribosyl)-5-amino-4-imidazolecarboxylate (R07405, EC 5.4.99.18). Catalysed by 5-(carboxyamino)imidazole ribonucleotide mutase: purE (RGQ30_07320).
(8) 1-(5-Phospho-D-ribosyl)-5-amino-4-imidazolecarboxylate <=> 1-(5'-Phosphoribosyl)-5-amino-4-(N-succinocarboxamide)-imidazole. ATP + 1-(5-Phospho-D-ribosyl)-5-amino-4-imidazolecarboxylate + L-Aspartate <=> ADP + Orthophosphate + 1-(5'-Phosphoribosyl)-5-amino-4-(N-succinocarboxamide)-imidazole (R04591, EC 6.3.2.6). Catalysed by phosphoribosylaminoimidazole-succinocarboxamide synthase: RGQ30_07310.
(9) 1-(5'-Phosphoribosyl)-5-amino-4-(N-succinocarboxamide)-imidazole <=> 1-(5'-Phosphoribosyl)-5-amino-4-imidazolecarboxamide. 1-(5'-Phosphoribosyl)-5-amino-4-(N-succinocarboxamide)-imidazole <=> Fumarate + 1-(5'-Phosphoribosyl)-5-amino-4-imidazolecarboxamide (R04559, EC 4.3.2.2). Catalysed by adenylosuccinate lyase: purB (RGQ30_26810).
(10) 1-(5'-Phosphoribosyl)-5-amino-4-imidazolecarboxamide <=> 1-(5'-Phosphoribosyl)-5-formamido-4-imidazolecarboxamide. 10-Formyltetrahydrofolate + 1-(5'-Phosphoribosyl)-5-amino-4-imidazolecarboxamide <=> Tetrahydrofolate + 1-(5'-Phosphoribosyl)-5-formamido-4-imidazolecarboxamide (R04560, EC 2.1.2.3). Catalysed by phosphoribosylaminoimidazolecarboxamide formyltransferase / IMP cyclohydrolase: purH (RGQ30_07130).
(11) 1-(5'-Phosphoribosyl)-5-formamido-4-imidazolecarboxamide <=> IMP. IMP + H2O <=> 1-(5'-Phosphoribosyl)-5-formamido-4-imidazolecarboxamide (R01127, EC 3.5.4.10). Catalysed by phosphoribosylaminoimidazolecarboxamide formyltransferase / IMP cyclohydrolase: purH.

Citrate cycle (TCA cycle, Krebs cycle) (module M00009, complete in this genome):
(1) Acetyl-CoA + Oxaloacetate <=> Citrate. Citrate + CoA <=> Acetyl-CoA + H2O + Oxaloacetate (R00351, EC 2.3.3.1, 2.3.3.5). Catalysed by citrate synthase: RGQ30_18690; 2-methylcitrate synthase: prpC (RGQ30_18860).
(2) Citrate <=> Isocitrate. Citrate <=> cis-Aconitate + H2O (R01325, EC 4.2.1.3). Catalysed by aconitate hydratase: acnA (RGQ30_18970); aconitate hydratase 2 / 2-methylisocitrate dehydratase: acnB (RGQ30_18920). Then: Isocitrate <=> cis-Aconitate + H2O (R01900, EC 4.2.1.3). Catalysed by aconitate hydratase: acnA; aconitate hydratase 2 / 2-methylisocitrate dehydratase: acnB. Alternatively: Citrate <=> Isocitrate (R01324, EC 4.2.1.3). Catalysed by aconitate hydratase: acnA; aconitate hydratase 2 / 2-methylisocitrate dehydratase: acnB.
(3) Isocitrate <=> 2-Oxoglutarate. Isocitrate + NADP+ <=> Oxalosuccinate + NADPH + H+ (R01899, EC 1.1.1.42). Catalysed by isocitrate dehydrogenase: icd (RGQ30_08910). Then: Oxalosuccinate <=> 2-Oxoglutarate + CO2 (R00268, EC 1.1.1.42). Catalysed by isocitrate dehydrogenase: icd. Alternatively: Isocitrate + NADP+ <=> 2-Oxoglutarate + CO2 + NADPH + H+ (R00267, EC 1.1.1.42). Catalysed by isocitrate dehydrogenase: icd.
(4) 2-Oxoglutarate + Enzyme N6-(lipoyl)lysine => [Dihydrolipoyllysine-residue succinyltransferase] S-succinyldihydrolipoyllysine. 2-Oxoglutarate + Thiamin diphosphate <=> 3-Carboxy-1-hydroxypropyl-ThPP + CO2 (R00621, EC 1.2.4.2). Catalysed by 2-oxoglutarate dehydrogenase E1 component: RGQ30_18660. Then: 3-Carboxy-1-hydroxypropyl-ThPP + Enzyme N6-(lipoyl)lysine <=> [Dihydrolipoyllysine-residue succinyltransferase] S-succinyldihydrolipoyllysine + Thiamin diphosphate (R03316, EC 1.2.4.2). Catalysed by 2-oxoglutarate dehydrogenase E1 component: RGQ30_18660. Alternatively: 2-Oxoglutarate + Enzyme N6-(lipoyl)lysine <=> [Dihydrolipoyllysine-residue succinyltransferase] S-succinyldihydrolipoyllysine + CO2 (R01700, EC 1.2.4.2). Catalysed by 2-oxoglutarate dehydrogenase E1 component: RGQ30_18660.
(5) [Dihydrolipoyllysine-residue succinyltransferase] S-succinyldihydrolipoyllysine => Succinyl-CoA + Enzyme N6-(dihydrolipoyl)lysine. Succinyl-CoA + Enzyme N6-(dihydrolipoyl)lysine <=> CoA + [Dihydrolipoyllysine-residue succinyltransferase] S-succinyldihydrolipoyllysine (R02570, EC 2.3.1.61). Catalysed by 2-oxoglutarate dehydrogenase E2 component (dihydrolipoamide succinyltransferase): odhB (RGQ30_18650).
(6) Enzyme N6-(dihydrolipoyl)lysine <=> Enzyme N6-(lipoyl)lysine. Enzyme N6-(dihydrolipoyl)lysine + NAD+ <=> Enzyme N6-(lipoyl)lysine + NADH + H+ (R07618, EC 1.8.1.4). Catalysed by dihydrolipoyl dehydrogenase: lpdA_1 (RGQ30_13490), lpdA_2 (RGQ30_18640).
(7) Succinyl-CoA <=> Succinate. ATP + Succinate + CoA <=> ADP + Orthophosphate + Succinyl-CoA (R00405, EC 6.2.1.5). Catalysed by succinyl-CoA synthetase alpha subunit: sucD (RGQ30_07740); succinyl-CoA synthetase beta subunit: sucC (RGQ30_07730).
(8) Succinate <=> Fumarate. Quinone + Succinate <=> Hydroquinone + Fumarate (R02164, EC 1.3.5.1). Catalysed by succinate dehydrogenase flavoprotein subunit: sdhA (RGQ30_18720); succinate dehydrogenase iron-sulfur subunit: RGQ30_18710; succinate dehydrogenase cytochrome b subunit: sdhC (RGQ30_18740); succinate dehydrogenase membrane anchor subunit: sdhD (RGQ30_18730).
(9) Fumarate <=> (S)-Malate. (S)-Malate <=> Fumarate + H2O (R01082, EC 4.2.1.2). Catalysed by fumarate hydratase, class I: RGQ30_22970.
(10) (S)-Malate <=> Oxaloacetate. (S)-Malate + NAD+ <=> Oxaloacetate + NADH + H+ (R00342, EC 1.1.1.37). Catalysed by malate dehydrogenase: RGQ30_18760.

Valine/isoleucine biosynthesis, pyruvate => valine / 2-oxobutanoate => isoleucine (module M00019, complete in this genome):
(1) Pyruvate <=> (S)-2-Acetolactate. (S)-2-Acetolactate + CO2 <=> 2 Pyruvate (R00226, EC 2.2.1.6). Catalysed by acetolactate synthase I/II/III large subunit: RGQ30_02220, RGQ30_12270; acetolactate synthase I/III small subunit: ilvN (RGQ30_12280).
(2) (S)-2-Acetolactate <=> 3-Hydroxy-3-methyl-2-oxobutanoic acid (R05071, EC 1.1.1.86). Catalysed by ketol-acid reductoisomerase: ilvC (RGQ30_12290).
(3) 3-Hydroxy-3-methyl-2-oxobutanoic acid => (R)-2,3-Dihydroxy-3-methylbutanoate. (R)-2,3-Dihydroxy-3-methylbutanoate + NADP+ <=> 3-Hydroxy-3-methyl-2-oxobutanoic acid + NADPH + H+ (R04440, EC 1.1.1.86). Catalysed by ketol-acid reductoisomerase: ilvC.
Alternative to steps 2-3: (S)-2-Acetolactate => (R)-2,3-Dihydroxy-3-methylbutanoate. (R)-2,3-Dihydroxy-3-methylbutanoate + NADP+ <=> (S)-2-Acetolactate + NADPH + H+ (R04439, EC 1.1.1.86). Catalysed by ketol-acid reductoisomerase: ilvC.
(4) (R)-2,3-Dihydroxy-3-methylbutanoate <=> 3-Methyl-2-oxobutanoic acid. (R)-2,3-Dihydroxy-3-methylbutanoate <=> 3-Methyl-2-oxobutanoic acid + H2O (R04441, EC 4.2.1.9). Catalysed by dihydroxy-acid dehydratase: ilvD (RGQ30_19280).
(5) 3-Methyl-2-oxobutanoic acid <=> L-Valine. L-Valine + 2-Oxoglutarate <=> 3-Methyl-2-oxobutanoic acid + L-Glutamate (R01214, EC 2.6.1.42). Catalysed by branched-chain amino acid aminotransferase: RGQ30_26950.
(6) New starting compound: 2-Oxobutanoate <=> (S)-2-Aceto-2-hydroxybutanoate. Pyruvate + 2-Oxobutanoate <=> (S)-2-Aceto-2-hydroxybutanoate + CO2 (R08648, EC 2.2.1.6). Catalysed by acetolactate synthase I/II/III large subunit: RGQ30_02220, RGQ30_12270; acetolactate synthase I/III small subunit: ilvN.
(7) (S)-2-Aceto-2-hydroxybutanoate <=> (R)-3-Hydroxy-3-methyl-2-oxopentanoate (R05069, EC 1.1.1.86). Catalysed by ketol-acid reductoisomerase: ilvC.
(8) (R)-3-Hydroxy-3-methyl-2-oxopentanoate => (R)-2,3-Dihydroxy-3-methylpentanoate. (R)-2,3-Dihydroxy-3-methylpentanoate + NADP+ <=> (R)-3-Hydroxy-3-methyl-2-oxopentanoate + NADPH + H+ (R05068, EC 1.1.1.86). Catalysed by ketol-acid reductoisomerase: ilvC.
(9) (R)-2,3-Dihydroxy-3-methylpentanoate <=> (S)-3-Methyl-2-oxopentanoic acid. (R)-2,3-Dihydroxy-3-methylpentanoate <=> (S)-3-Methyl-2-oxopentanoic acid + H2O (R05070, EC 4.2.1.9). Catalysed by dihydroxy-acid dehydratase: ilvD.
(10) (S)-3-Methyl-2-oxopentanoic acid <=> L-Isoleucine. L-Isoleucine + 2-Oxoglutarate <=> (S)-3-Methyl-2-oxopentanoic acid + L-Glutamate (R02199, EC 2.6.1.42). Catalysed by branched-chain amino acid aminotransferase: RGQ30_26950.

Heme biosynthesis, plants and bacteria, glutamate => heme (module M00121, complete in this genome):
(1) L-Glutamate <=> L-Glutamyl-tRNA(Glu). tRNA(Glu) + L-Glutamate + ATP <=> L-Glutamyl-tRNA(Glu) + Diphosphate + AMP (R05578, EC 6.1.1.17). Catalysed by glutamyl-tRNA synthetase: gltX (RGQ30_11760).
(2) L-Glutamyl-tRNA(Glu) <=> (S)-4-Amino-5-oxopentanoate. L-Glutamyl-tRNA(Glu) + NADPH + H+ <=> (S)-4-Amino-5-oxopentanoate + tRNA(Glu) + NADP+ (R04109, EC 1.2.1.70). Catalysed by glutamyl-tRNA reductase: hemA (RGQ30_03800).
(3) (S)-4-Amino-5-oxopentanoate <=> 5-Aminolevulinate. 5-Aminolevulinate <=> (S)-4-Amino-5-oxopentanoate (R02272, EC 5.4.3.8). Catalysed by glutamate-1-semialdehyde 2,1-aminomutase: RGQ30_17120, hemL (RGQ30_25990).
(4) 5-Aminolevulinate <=> Porphobilinogen. 2 5-Aminolevulinate <=> Porphobilinogen + 2 H2O (R00036, EC 4.2.1.24). Catalysed by porphobilinogen synthase: hemB (RGQ30_27990).
(5) Porphobilinogen <=> Hydroxymethylbilane. 4 Porphobilinogen + H2O <=> Hydroxymethylbilane + 4 Ammonia (R00084, EC 2.5.1.61). Catalysed by hydroxymethylbilane synthase: hemC (RGQ30_16440).
